Cell Envelope Biosynthesis in Escherichia coli (genome 562.5740)
Subsystem of BiGGr 562_5740, a genome-scale metabolic model of Escherichia coli (genome 562.5740). It holds 54 reactions and 40 genes.
The model file names no subsystems; reactions are grouped by the subsystem or pathway that their identifiers have in BiGG, VMH, KEGG or MetaCyc, so a group may be only a fragment of its pathway.

1. phosphoglucosamine mutase, EC 5.4.2.10
   alpha-D-glucosamine 1-phosphate(1-) ⇌ alpha-D-glucosamine 6-phosphate(1-)  (cytosol)
   Genes: GFGKDHDB_03613

2. glutamate racemase, EC 5.1.1.3
   D-glutamate(1-) ⇌ L-glutamate(1-)  (cytosol)
   Genes: GFGKDHDB_04502

3. glucosamine-1-phosphate N-acetyltransferase, EC 2.3.1.157, 2.3.1.4
   acetyl-CoA(4-) + alpha-D-glucosamine 1-phosphate(1-) → N-acetyl-alpha-D-glucosamine 1-phosphate(2-) + coenzyme A(4-) + hydron  (cytosol)
   Genes: GFGKDHDB_04233

4. UDP-N-acetylglucosamine diphosphorylase, EC 2.7.7.23
   N-acetyl-alpha-D-glucosamine 1-phosphate(2-) + hydron + UTP(4-) → diphosphate(3-) + UDP-N-acetyl-alpha-D-glucosamine(2-)  (cytosol)
   Genes: GFGKDHDB_04233

5. UDP-N-acetylglucosamine 2-epimerase, EC 5.1.3.14
   UDP-N-acetyl-alpha-D-glucosamine(2-) ⇌ UDP-N-acetyl-alpha-D-mannosamine(2-)  (cytosol)
   Genes: GFGKDHDB_04283

6. UDP-N-acetyl-D-mannosamine oxidoreductase, EC 1.1.1.336
   H2O + 2 NAD(1-) + UDP-N-acetyl-alpha-D-mannosamine(2-) → 3 hydron + 2 NADH(2-) + UDP-N-acetyl-alpha-D-mannosaminouronate(3-)  (cytosol)
   Genes: GFGKDHDB_04284

7. GDP-4-oxo-L-fucose reductase, EC 1.1.1.271
   GDP-4-dehydro-6-deoxy-alpha-D-mannose(2-) + hydron + NADPH(4-) → GDP-beta-L-fucose(2-) + NADP(3-)  (cytosol)
   Genes: GFGKDHDB_02313

8. glucose-1-phosphate thymidylyltransferase, EC 2.7.7.24
   dTTP(4-) + D-glucopyranose 1-phosphate(2-) + hydron → dTDP-alpha-D-glucose(2-) + diphosphate(3-)  (cytosol)
   Genes: GFGKDHDB_02300 or GFGKDHDB_04286

9. dTDPglucose 4,6-dehydratase, EC 4.2.1.46
   dTDP-alpha-D-glucose(2-) → dTDP-4-dehydro-6-deoxy-alpha-D-glucose(2-) + H2O  (cytosol)
   Genes: GFGKDHDB_04285 or GFGKDHDB_02302

10. dTDP-4-dehydrorhamnose 3,5-epimerase, EC 5.1.3.13
   dTDP-4-dehydro-6-deoxy-alpha-D-glucose(2-) → dTDP-4-dehydro-beta-L-rhamnose(2-)  (cytosol)
   Genes: GAP

11. dTDP-4-dehydrorhamnose reductase, EC 1.1.1.133
   dTDP-4-dehydro-beta-L-rhamnose(2-) + hydron + NADPH(4-) → dTDP-6-deoxy-beta-L-mannose(2-) + NADP(3-)  (cytosol)
   Genes: GFGKDHDB_02301

12. UDP-N-acetylenolpyruvoylglucosamine reductase, EC 1.3.1.98
   hydron + NADPH(4-) + UDP-N-acetyl-3-O-(1-carboxylatovinyl)-alpha-D-glucosamine(3-) → NADP(3-) + UDP-N-acetyl-alpha-D-muramate(3-)  (cytosol)
   Genes: GFGKDHDB_04507

13. UDP-N-acetylmuramoyl-L-alanine synthetase, EC 6.3.2.8
   L-alanine + ATP(4-) + UDP-N-acetyl-alpha-D-muramate(3-) → ADP(3-) + hydron + phosphate + UDP-N-acetylmuramoyl-L-alaninate(3-)  (cytosol)
   Genes: GFGKDHDB_00092

14. D-alanine-D-alanine ligase (reversible), EC 6.3.2.4
   2 D-alanine + ATP(4-) ⇌ ADP(3-) + D-alanyl-D-alanine zwitterion + hydron + phosphate  (cytosol)
   Genes: GFGKDHDB_00394 or GFGKDHDB_00093

15. UDP-N-acetylmuramoyl-L-alanyl-D-glutamyl-meso-2,6-diaminopimeloyl-D-alanyl-D-alanine synthetase, EC 6.3.2.10
   D-alanyl-D-alanine zwitterion + ATP(4-) + UDP-N-acetyl-alpha-D-muramoyl-L-alanyl-D-gamma-glutamyl-meso-2,6-diaminoheptanedioate(4-) → ADP(3-) + hydron + phosphate + UDP-N-acetylmuramoyl-L-alanyl-gamma-D-glutamyl-meso-2,6-diaminopimeloyl-D-alanyl-D-alaninate(4-)  (cytosol)
   Genes: GFGKDHDB_00087

16. UTP-glucose-1-phosphate uridylyltransferase (irreversible), EC 2.7.7.64, 2.7.7.9
   D-glucopyranose 1-phosphate(2-) + hydron + UTP(4-) → diphosphate(3-) + UDP-alpha-D-glucose(2-)  (cytosol)
   Genes: GFGKDHDB_02303

17. UDPglucose 6-dehydrogenase, EC 1.1.1.22
   H2O + 2 NAD(1-) + UDP-alpha-D-glucose(2-) → 3 hydron + 2 NADH(2-) + UDP-alpha-D-glucuronate(3-)  (cytosol)
   Genes: GFGKDHDB_03370

18. mannose-1-phosphate guanylyltransferase (GDP), EC 2.7.7.22
   GDP(3-) + hydron + alpha-D-mannose 1-phosphate(2-) → GDP-alpha-D-mannose(2-) + phosphate  (cytosol)
   Genes: GFGKDHDB_02310

19. GDP-mannose mannosyl hydrolase
   GDP-alpha-D-mannose(2-) + H2O → GDP(3-) + hydron + D-mannopyranose  (cytosol)
   Genes: GFGKDHDB_02312

20. GDP-mannose phyrophosphatase, EC 3.6.1.-, 3.6.1.21
   GDP-alpha-D-mannose(2-) + H2O → guanosine 5'-monophosphate(2-) + 2 hydron + alpha-D-mannose 1-phosphate(2-)  (cytosol)
   Genes: GFGKDHDB_02708

21. undecaprenyl-phosphate glucose phosphotransferase
   ditrans,polycis-undecaprenyl phosphate(2-) + UDP-alpha-D-glucose(2-) ⇌ alpha-D-glucosyl ditrans,polycis-undecaprenyl diphosphate(2-) + uridine 5'-monophosphate(2-)  (cytosol)
   Genes: GFGKDHDB_02308

22. phospho-N-acetylmuramoyl-pentapeptide-transferase (meso-2,6-diaminopimelate), EC 2.7.8.13
   ditrans,polycis-undecaprenyl phosphate(2-) + UDP-N-acetylmuramoyl-L-alanyl-gamma-D-glutamyl-meso-2,6-diaminopimeloyl-D-alanyl-D-alaninate(4-) → undecaprenyldiphospho-N-acetylmuramoyl-L-alanyl-D-gamma-glutamyl-meso-2,6-diaminopimeloyl-D-alanyl-D-alanine(4-) + uridine 5'-monophosphate(2-)  (cytosol)
   Genes: GFGKDHDB_00088

23. UDP-N-acetylglucosamine-N-acetylmuramyl-(pentapeptide)pyrophosphoryl-undecaprenol N-acetylglucosamine transferase, EC 2.4.1.227
   UDP-N-acetyl-alpha-D-glucosamine(2-) + undecaprenyldiphospho-N-acetylmuramoyl-L-alanyl-D-gamma-glutamyl-meso-2,6-diaminopimeloyl-D-alanyl-D-alanine(4-) → hydron + undecaprenyldiphospho-N-acetyl-(N-acetylglucosaminyl)muramoyl-L-alanyl-D-gamma-glutamyl-meso-2,6-diaminopimeloyl-D-alanyl-D-alanine(4-) + UDP(3-)  (cytosol)
   Genes: GFGKDHDB_00091

24. UDP-N-acetylmuramoyl-L-alanyl-D-glutamate synthetase, EC 6.3.2.9
   ATP(4-) + D-glutamate(1-) + UDP-N-acetylmuramoyl-L-alaninate(3-) → ADP(3-) + hydron + phosphate + UDP-N-acetyl-alpha-D-muramoyl-L-alanyl-D-glutamate(4-)  (cytosol)
   Genes: GFGKDHDB_00089

25. UDP-N-acetylmuramoyl-L-alanyl-D-glutamyl-meso-2,6-diaminopimelate synthetase, EC 6.3.2.13
   meso-2,6-diaminopimelic acid dizwitterion + ATP(4-) + UDP-N-acetyl-alpha-D-muramoyl-L-alanyl-D-glutamate(4-) → ADP(3-) + hydron + phosphate + UDP-N-acetyl-alpha-D-muramoyl-L-alanyl-D-gamma-glutamyl-meso-2,6-diaminoheptanedioate(4-)  (cytosol)
   Genes: GFGKDHDB_00086

26. UDP-N-acetyl-D-mannosaminuronic acid transferase, EC 2.4.1.180
   UDP-N-acetyl-alpha-D-mannosaminouronate(3-) + N-acetyl-alpha-D-glucosaminyl-1-diphospho-ditrans,polycis-undecaprenol(2-) → hydron + UDP(3-) + beta-D-ManNAcA-(1->4)-alpha-D-GlcNAc-1-diphospho-ditrans,polycis-undecaprenol(3-)  (cytosol)
   Genes: GFGKDHDB_04292

27. UDP-N-acetylglucosamine:undecaprenylphosphate N-acetylglucosamine -1-phosphate transferase
   UDP-N-acetyl-alpha-D-glucosamine(2-) + ditrans,polycis-undecaprenyl phosphate(2-) → uridine 5'-monophosphate(2-) + N-acetyl-alpha-D-glucosaminyl-1-diphospho-ditrans,polycis-undecaprenol(2-)  (cytosol)
   Genes: GFGKDHDB_04281

28. fatty-acid-CoA ligase (hexadecanoate transport via vectoral Co-A coupling)
   ATP(4-) [cytosol] + coenzyme A(4-) [cytosol] + hydron [periplasm] + hexadecanoate [periplasm] → adenosine 5'-monophosphate(2-) [cytosol] + hydron [cytosol] + palmitoyl-CoA(4-) [cytosol] + diphosphate(3-) [cytosol]
   Genes: GFGKDHDB_01892 or GFGKDHDB_01994

29. fatty-acid-CoA thioesterase (hexadecanoate), EC 3.1.2.2, 3.1.2.22
   H2O + palmitoyl-CoA(4-) → coenzyme A(4-) + hydron + hexadecanoate  (cytosol)
   Genes: GFGKDHDB_00465

30. fatty-acid-CoA ligase (octadecanoate transport via vectoral Co-A coupling)
   ATP(4-) [cytosol] + coenzyme A(4-) [cytosol] + hydron [periplasm] + octadecanoate [periplasm] → adenosine 5'-monophosphate(2-) [cytosol] + hydron [cytosol] + diphosphate(3-) [cytosol] + stearoyl-CoA(4-) [cytosol]
   Genes: GFGKDHDB_01892 or GFGKDHDB_01994

31. fatty-acid-CoA thioesterase (octadecanoate), EC 3.1.2.2
   H2O + stearoyl-CoA(4-) → coenzyme A(4-) + hydron + octadecanoate  (cytosol)
   Genes: GFGKDHDB_00465

32. fatty-acid-CoA ligase (octanoate transport via vectoral Co-A coupling)
   ATP(4-) [cytosol] + coenzyme A(4-) [cytosol] + hydron [periplasm] + octanoate [periplasm] → adenosine 5'-monophosphate(2-) [cytosol] + hydron [cytosol] + octanoyl-CoA(4-) [cytosol] + diphosphate(3-) [cytosol]
   Genes: GFGKDHDB_01994 or GFGKDHDB_01892

33. fatty-acid-CoA thioesterase (octanoate)
   H2O + octanoyl-CoA(4-) → coenzyme A(4-) + hydron + octanoate  (cytosol)
   Genes: GFGKDHDB_00465

34. fatty-acid-CoA ligase (hexanoate transport via vectoral Co-A coupling)
   ATP(4-) [cytosol] + coenzyme A(4-) [cytosol] + hydron [periplasm] + hexanoate [periplasm] → adenosine 5'-monophosphate(2-) [cytosol] + hydron [cytosol] + hexanoyl-CoA(4-) [cytosol] + diphosphate(3-) [cytosol]
   Genes: GFGKDHDB_01994 or GFGKDHDB_01892

35. fatty-acid-CoA thioesterase (hexanoate)
   H2O + hexanoyl-CoA(4-) → coenzyme A(4-) + hydron + hexanoate  (cytosol)
   Genes: GFGKDHDB_00465

36. fatty-acid-CoA ligase (decanoate transport via vectoral Co-A coupling)
   ATP(4-) [cytosol] + coenzyme A(4-) [cytosol] + decanoate [periplasm] + hydron [periplasm] → adenosine 5'-monophosphate(2-) [cytosol] + decanoyl-CoA(4-) [cytosol] + hydron [cytosol] + diphosphate(3-) [cytosol]
   Genes: GFGKDHDB_01994 or GFGKDHDB_01892

37. fatty-acid-CoA thioesterase (decanoate), EC 3.1.2.2
   decanoyl-CoA(4-) + H2O → coenzyme A(4-) + decanoate + hydron  (cytosol)
   Genes: GFGKDHDB_00465

38. fatty-acid-CoA ligase (dodecanoate transport via vectoral Co-A coupling)
   ATP(4-) [cytosol] + coenzyme A(4-) [cytosol] + dodecanoate [periplasm] + hydron [periplasm] → adenosine 5'-monophosphate(2-) [cytosol] + lauroyl-CoA(4-) [cytosol] + hydron [cytosol] + diphosphate(3-) [cytosol]
   Genes: GFGKDHDB_01892 or GFGKDHDB_01994

39. fatty-acid-CoA thioesterase (dodecanoate), EC 3.1.2.2
   lauroyl-CoA(4-) + H2O → coenzyme A(4-) + dodecanoate + hydron  (cytosol)
   Genes: GFGKDHDB_00465

40. fatty-acid-CoA ligase (tetradecanoate transport via vectoral Co-A coupling)
   ATP(4-) [cytosol] + coenzyme A(4-) [cytosol] + hydron [periplasm] + tetradecanoate [periplasm] → adenosine 5'-monophosphate(2-) [cytosol] + hydron [cytosol] + diphosphate(3-) [cytosol] + myristoyl-CoA(4-) [cytosol]
   Genes: GFGKDHDB_01892 or GFGKDHDB_01994

41. fatty-acid-CoA thioesterase (tetradecanoate), EC 3.1.2.2
   H2O + myristoyl-CoA(4-) → coenzyme A(4-) + hydron + tetradecanoate  (cytosol)
   Genes: GFGKDHDB_00465

42. fatty-acid-CoA ligase (octadecenoate transport via vectoral Co-A coupling)
   ATP(4-) [cytosol] + coenzyme A(4-) [cytosol] + hydron [periplasm] + oleate [periplasm] → adenosine 5'-monophosphate(2-) [cytosol] + hydron [cytosol] + oleoyl-CoA(4-) [cytosol] + diphosphate(3-) [cytosol]
   Genes: GFGKDHDB_01994 or GFGKDHDB_01892

43. fatty-acid-CoA thioesterase (octadecenoate)
   H2O + oleoyl-CoA(4-) → coenzyme A(4-) + hydron + oleate  (cytosol)
   Genes: GFGKDHDB_00465

44. fatty-acid-CoA ligase (tetradecenoate transport via vectoral Co-A coupling)
   ATP(4-) [cytosol] + coenzyme A(4-) [cytosol] + hydron [periplasm] + myristoleate [periplasm] → adenosine 5'-monophosphate(2-) [cytosol] + hydron [cytosol] + diphosphate(3-) [cytosol] + (9Z)-myristoleoyl-CoA(4-) [cytosol]
   Genes: GFGKDHDB_01892 or GFGKDHDB_01994

45. fatty-acid-CoA thioesterase (tetradecenoate)
   H2O + (9Z)-myristoleoyl-CoA(4-) → coenzyme A(4-) + hydron + myristoleate  (cytosol)
   Genes: GFGKDHDB_00465

46. fatty-acid-CoA ligase (hexadecenoate transport via vectoral Co-A coupling)
   ATP(4-) [cytosol] + coenzyme A(4-) [cytosol] + hydron [periplasm] + palmitoleate [periplasm] → adenosine 5'-monophosphate(2-) [cytosol] + hydron [cytosol] + palmitoleoyl-CoA(4-) [cytosol] + diphosphate(3-) [cytosol]
   Genes: GFGKDHDB_01994 or GFGKDHDB_01892

47. fatty-acid-CoA thioesterase (hexadecenoate)
   H2O + palmitoleoyl-CoA(4-) → coenzyme A(4-) + hydron + palmitoleate  (cytosol)
   Genes: GFGKDHDB_00465

48. glutamine-fructose-6-phosphate transaminase, EC 2.6.1.16
   beta-D-fructofuranose 6-phosphate(2-) + L-glutamine → alpha-D-glucosamine 6-phosphate(1-) + L-glutamate(1-)  (cytosol)
   Genes: GFGKDHDB_04232

49. Ethanolamine ammonia-lyase, EC 4.3.1.7
   ethanolaminium(1+) → acetaldehyde + ammonium  (cytosol)
   Genes: GFGKDHDB_02689 and GFGKDHDB_02688

50. myo-inositol 1-phosphatase, EC 3.1.3.25
   H2O + 1D-myo-inositol 1-phosphate(2-) → myo-inositol + phosphate  (cytosol)
   Genes: GFGKDHDB_02836

51. undecaprenyl-diphosphatase
   H2O + ditrans,polycis-undecaprenyl diphosphate(3-) → hydron + phosphate + ditrans,polycis-undecaprenyl phosphate(2-)  (cytosol)
   Genes: GFGKDHDB_00921 or GFGKDHDB_01489 or GFGKDHDB_03491

52. undecaprenyl-diphosphatase (periplasm)
   H2O + ditrans,polycis-undecaprenyl diphosphate(3-) → hydron + phosphate + ditrans,polycis-undecaprenyl phosphate(2-)  (periplasm)
   Genes: GFGKDHDB_01489 or GFGKDHDB_03491 or GFGKDHDB_00921

53. 5-keto-4-deoxyuronate isomerase
   5-dehydro-4-deoxy-D-glucuronate → 3-deoxy-D-glycero-hexo-2,5-diulosonate  (cytosol)
   Genes: GFGKDHDB_03122

54. UDPgalactopyranose mutase, EC 5.4.99.9
   UDP-alpha-D-galactose(2-) → UDP-alpha-D-galactofuranose(2-)  (cytosol)
   Genes: GAP